One subsystem of Cupriavidus_0 (cgj-tang/MAMBO_MCMC_run), a genome-scale metabolic model of an organism or community that the file does not name: 28 reactions and 55 genes.
The model file names no subsystems; reactions are grouped by the subsystem or pathway that their identifiers have in BiGG, VMH, KEGG or MetaCyc, so a group may be only a fragment of its pathway.

1. Sarcosine:oxygen oxidoreductase (demethylating), EC 1.5.3.1
   H2O + O2 + Sarcosine -> H2O2 + Glycine + Formaldehyde  (cytosol_0)
   Genes: (kb|g.551.peg.5749) and (kb|g.551.peg.5664)

2. L-Threonine acetaldehyde-lyase, EC 4.1.2.5
   L-Threonine <-> Glycine + Acetaldehyde  (cytosol_0)
   Genes: kb|g.551.peg.750

3. glycine:lipoylprotein oxidoreductase (decarboxylating and, EC 1.4.4.2
   Glycine + H+ + Lipoylprotein -> CO2 + S-Aminomethyldihydrolipoylprotein  (cytosol_0)
   Genes: kb|g.551.peg.3863

4. S-aminomethyldihydrolipoylprotein:(6S)-tetrahydrofolate, EC 2.1.2.10
   Tetrahydrofolate + S-Aminomethyldihydrolipoylprotein -> NH3 + 5-10-Methylenetetrahydrofolate + Dihydrolipolprotein  (cytosol_0)
   Genes: (kb|g.551.peg.3708) and ((kb|g.551.peg.5328) or (kb|g.551.peg.3523))

5. 5,10-Methylenetetrahydrofolate:glycine hydroxymethyltransferase, EC 2.1.2.1
   H2O + Glycine + 5-10-Methylenetetrahydrofolate <-> L-Serine + Tetrahydrofolate  (cytosol_0)
   Genes: (kb|g.551.peg.5497) or (kb|g.551.peg.218)

6. L-Serine hydro-lyase (adding indoleglycerol-phosphate), EC 4.2.1.20
   L-Serine + Indoleglycerol phosphate -> H2O + L-Tryptophan + Glyceraldehyde3-phosphate  (cytosol_0)
   Genes: (kb|g.551.peg.2792) and (kb|g.551.peg.2891)

7. L-serine ammonia-lyase, EC 4.2.1.13, 4.3.1.17, 4.3.1.19
   L-Serine -> NH3 + Pyruvate  (cytosol_0)
   Genes: (kb|g.551.peg.5762) or (kb|g.551.peg.3576)

8. dihydrolipoylprotein:NAD+ oxidoreductase, EC 1.8.1.4
   NAD + Dihydrolipolprotein <-> NADH + H+ + Lipoylprotein  (cytosol_0)
   Genes: (kb|g.551.peg.4219) or ((kb|g.551.peg.3708) and unknown genes or ((kb|g.551.peg.3708) and (kb|g.551.peg.3863))

9. Aminoacetic acid:oxygen oxidoreductase (deaminating), EC 1.4.3.19, 1.4.3.2, 1.4.3.3
   H2O + O2 + Glycine -> NH3 + H2O2 + Glyoxalate  (cytosol_0)
   Genes: kb|g.551.peg.6337

10. Succinyl-CoA:glycine C-succinyl-transferase(decarboxylating), EC 2.3.1.29
   Acetyl-CoA + Glycine <-> CoA + L-2-Amino-acetoacetate  (cytosol_0)
   Genes: kb|g.551.peg.5206

11. L-Threonine:NAD+ oxidoreductase, EC 1.1.1.103
   NAD + L-Threonine <-> NADH + H+ + L-2-Amino-acetoacetate  (cytosol_0)
   Genes: (kb|g.551.peg.5077) or (kb|g.551.peg.848)

12. L-Homoserine:NADP+ oxidoreductase, EC 1.1.1.3
   NADP + L-Homoserine <-> NADPH + H+ + L-Aspartate4-semialdehyde  (cytosol_0)
   Genes: kb|g.551.peg.1116

13. L-Homoserine:NAD+ oxidoreductase, EC 1.1.1.3
   NAD + L-Homoserine <-> NADH + H+ + L-Aspartate4-semialdehyde  (cytosol_0)
   Genes: kb|g.551.peg.1116

14. D-Glycerate:NADP+ 2-oxidoreductase, EC 1.1.1.26, 1.1.1.29, 1.1.1.81
   NAD + Glycerate <-> NADH + H+ + Hydroxypyruvate  (cytosol_0)
   Genes: kb|g.551.peg.2579

15. D-Glycerate:NADP+ 2-oxidoreductase, EC 1.1.1.79, 1.1.1.81
   NADP + Glycerate <-> NADPH + H+ + Hydroxypyruvate  (cytosol_0)
   Genes: kb|g.551.peg.2579

16. D-serine ammonia-lyase, EC 4.3.1.18
   D-Serine -> NH3 + Pyruvate  (cytosol_0)
   Genes: kb|g.551.peg.2210

17. 3-Phosphoserine:2-oxoglutarate aminotransferase, EC 2.6.1.52
   2-Oxoglutarate + phosphoserine <-> L-Glutamate + 3-Phosphonooxypyruvate  (cytosol_0)
   Genes: kb|g.551.peg.2320

18. 3-Phospho-D-glycerate:NAD+ 2-oxidoreductase, EC 1.1.1.95
   NAD + 3-Phosphoglycerate <-> NADH + H+ + 3-Phosphonooxypyruvate  (cytosol_0)
   Genes: (kb|g.551.peg.94) or (kb|g.551.peg.4240) or (kb|g.551.peg.6156) or (kb|g.551.peg.3037) or (kb|g.551.peg.764) or (kb|g.551.peg.3443) or (kb|g.551.peg.111) or (kb|g.551.peg.1652) or (kb|g.551.peg.4754) or (kb|g.551.peg.4676)

19. ATP:L-homoserine O-phosphotransferase, EC 2.7.1.39
   ATP + L-Homoserine <-> ADP + O-Phospho-L-homoserine  (cytosol_0)
   Genes: kb|g.551.peg.103

20. O-Phospho-L-homoserine phospho-lyase (adding water), EC 4.2.3.1, 4.2.99.2
   H2O + O-Phospho-L-homoserine -> Phosphate + H+ + L-Threonine  (cytosol_0)
   Genes: kb|g.551.peg.1192

21. L-threonine ammonia-lyase, EC 4.3.1.19
   L-Threonine -> NH3 + 2-Oxobutyrate  (cytosol_0)
   Genes: (kb|g.551.peg.4578) or (kb|g.551.peg.4301) or ((kb|g.551.peg.78) or (kb|g.551.peg.5217))

22. ATP:L-aspartate 4-phosphotransferase, EC 2.7.2.4
   ATP + L-Aspartate + H+ <-> ADP + 4-Phospho-L-aspartate  (cytosol_0)
   Genes: kb|g.551.peg.539

23. L-Aspartate-4-semialdehyde:NADP+ oxidoreductase (phosphorylating), EC 1.2.1.11
   NADPH + 4-Phospho-L-aspartate -> NADP + Phosphate + L-Aspartate4-semialdehyde  (cytosol_0)
   Genes: kb|g.551.peg.2585

24. ATP:(R)-glycerate 3-phosphotransferase, EC 2.7.1.31
   ATP + Glycerate <-> ADP + 3-Phosphoglycerate  (cytosol_0)
   Genes: (kb|g.551.peg.3625) or (kb|g.551.peg.796)

25. L-O-Phosphoserine phosphohydrolase, EC 3.1.3.3
   H2O + phosphoserine -> Phosphate + L-Serine + H+  (cytosol_0)
   Genes: ((kb|g.551.peg.1534) or (kb|g.551.peg.2763)) or (kb|g.551.peg.5986)

26. choline dehydrogenase, EC 1.1.1.1
   NAD + Choline <-> NADH + H+ + Betaine aldehyde  (cytosol_0)
   Genes: (kb|g.551.peg.6416) or (kb|g.551.peg.1117) or (kb|g.551.peg.3014) or (kb|g.551.peg.3567) or (kb|g.551.peg.6148) or (kb|g.551.peg.4992)

27. p-cumic alcohol:NAD+ oxidoreductase, EC 1.2.1.8
   H2O + NAD + Betaine aldehyde -> NADH + 2 H+ + BET  (cytosol_0)
   Genes: (kb|g.551.peg.1232) or (kb|g.551.peg.1938) or (kb|g.551.peg.6640) or (kb|g.551.peg.3685)

28. p-Cumic alcohol:NADP+ oxidoreductase, EC 1.2.1.8
   H2O + NADP + Betaine aldehyde -> NADPH + 2 H+ + BET  (cytosol_0)
   Genes: (kb|g.551.peg.1232) or (kb|g.551.peg.1938) or (kb|g.551.peg.6640) or (kb|g.551.peg.3685)

Genes: kb|g.551.peg.750, kb|g.551.peg.5749, kb|g.551.peg.5664, kb|g.551.peg.1116, kb|g.551.peg.2579, kb|g.551.peg.94, kb|g.551.peg.4240, kb|g.551.peg.6156, kb|g.551.peg.3037, kb|g.551.peg.764, kb|g.551.peg.3443, kb|g.551.peg.111, kb|g.551.peg.1652, kb|g.551.peg.4754, kb|g.551.peg.4676, kb|g.551.peg.4578, kb|g.551.peg.4301, kb|g.551.peg.78, kb|g.551.peg.5217, kb|g.551.peg.3863, kb|g.551.peg.1192, kb|g.551.peg.2210, kb|g.551.peg.2792, kb|g.551.peg.2891, kb|g.551.peg.1232, kb|g.551.peg.1938, kb|g.551.peg.6640, kb|g.551.peg.3685, kb|g.551.peg.6337, kb|g.551.peg.2320, kb|g.551.peg.103, kb|g.551.peg.5497, kb|g.551.peg.218, kb|g.551.peg.5762, kb|g.551.peg.3576, kb|g.551.peg.5206, kb|g.551.peg.539, kb|g.551.peg.3708, kb|g.551.peg.5328, kb|g.551.peg.3523, kb|g.551.peg.3625, kb|g.551.peg.796, kb|g.551.peg.2585, kb|g.551.peg.4219, kb|g.551.peg.5077, kb|g.551.peg.848, kb|g.551.peg.1534, kb|g.551.peg.2763, kb|g.551.peg.5986, kb|g.551.peg.6416, kb|g.551.peg.1117, kb|g.551.peg.3014, kb|g.551.peg.3567, kb|g.551.peg.6148, kb|g.551.peg.4992

Subsystem: Glycine, serine and threonine metabolism